AGORA2 Escherichia coli str clone D i2: Purine catabolism
Organism: Escherichia coli str clone D i2
15 reactions and 20 genes.

reaction | equation | compartment | EC | gene rule | PMID
5AIZCDC: 5aizc decarboxylase | 5-amino-1-(5-phospho-D-ribosyl)imidazole-4-carboxylate + H+ -> 5-amino-1-(5-phospho-D-ribosyl)imidazole + CO2 | cytosol | 4.1.1.21 | (I02_RS02965 and I02_RS02970) or I02_RS02965 or I02_RS02970 | -
ADA: Adenosine Deaminase | Adenosine + H2O + H+ -> Inosine + Ammonium | cytosol | 3.5.4.4 | I02_RS09150 | -
PUNP5: Purine-Nucleoside Phosphorylase (Inosine) | Inosine + phosphate <-> Hypoxanthine + alpha-D-Ribose 1-phosphate | cytosol | 2.4.2.1, 2.4.2.15 | I02_RS24660 or I02_RS13575 | -
PUNP6: Purine-Nucleoside Phosphorylase (Deoxyinosine) | Deoxyinosine + phosphate <-> 2-Deoxy-D-ribose 1-phosphate + Hypoxanthine | cytosol | 2.4.2.1, 2.4.2.4 | I02_RS24660 or I02_RS13575 | -
PUNP2: Purine-Nucleoside Phosphorylase (Deoxyadenosine) | 2-deoxyadenosine + phosphate <-> 2-Deoxy-D-ribose 1-phosphate + Adenine | cytosol | 2.4.2.1 | I02_RS24660 or I02_RS13575 | -
PUNP4: Purine-Nucleoside Phosphorylase (Deoxyguanosine) | Deoxyguanosine + phosphate <-> 2-Deoxy-D-ribose 1-phosphate + Guanine | cytosol | 2.4.2.1, 2.4.2.4 | I02_RS24660 or I02_RS13575 | -
GUAD: Guanine Deaminase | Guanine + H2O + H+ -> Ammonium + Xanthine | cytosol | 3.5.4.3 | I02_RS15740 | -
XPPTr: Xanthine phosphoribosyltransferase, reversible | Diphosphate + Xanthosine 5-phosphate <-> 5-Phospho-alpha-D-ribose 1-diphosphate + Xanthine | cytosol | 2.4.2.22, 2.4.2.8 | I02_RS00700 or I02_RS01785 | -
r0502: Xanthine:NAD+ Oxidoreductase | H2O + NAD+ + Xanthine -> H+ + NADH + Urate | cytosol | 1.17.1.4 | I02_RS15655 and I02_RS15665 and I02_RS15660 | -
PUNP3: Purine-Nucleoside Phosphorylase (Guanosine) | Guanosine + phosphate <-> Guanine + alpha-D-Ribose 1-phosphate | cytosol | 2.4.2.1, 2.4.2.15 | I02_RS24660 or I02_RS13575 | -
ADNUC: adenosine hydrolase | Adenosine + H2O -> Adenine + D-ribose | cytosol | 3.2.2.8 | I02_RS00155 or I02_RS00150 or I02_RS12410 | -
ALLTN: allantoinase | Allantoin + H2O -> allantoate + H+ | cytosol | 3.5.2.5 | I02_RS02915 | -
NTD11: 5-Nucleotidase (IMP) | H2O + IMP -> Inosine + phosphate | cytosol | 3.1.3.5, 3.1.3.99 | I02_RS22100 or I02_RS02785 or I02_RS22085 or I02_RS22090 | -
URDGLYCD: ureidoglycolate dehydrogenase | NAD+ + (-)-Ureidoglycolate -> H+ + NADH + Oxalureate | cytosol | 1.1.1.154 | I02_RS02940 | -
URDGLYCR: (S)-urdglyc[c]:nad[c]P+ oxidoreductase | NADP+ + (-)-Ureidoglycolate <-> H+ + NADPH + Oxalureate | cytosol | 1.1.1.154 | I02_RS02940 | -

Genes: I02_RS02965, I02_RS02970, I02_RS09150, I02_RS00155, I02_RS00150, I02_RS12410, I02_RS02915, I02_RS15740, I02_RS22100, I02_RS02785, I02_RS22085, I02_RS22090, I02_RS24660, I02_RS13575, I02_RS02940, I02_RS00700, I02_RS01785, I02_RS15655, I02_RS15665, I02_RS15660